Cardiolipin Biosynthesis CL(8:0/a-15:0/a-15:0/i-21:0) (SMP0359273)

Organism: Homo sapiens
Category: Metabolite Pathway / Metabolic

Summary:
Cardiolipin (CL) is an important component of the inner mitochondrial membrane where it constitutes about 20% of the total lipid composition. It is essential for the optimal function of numerous enzymes that are involved in mitochondrial energy metabolism (Wikipedia). Cardiolipin biosynthesis occurs mainly in the mitochondria, but there also exists an alternative synthesis route for CDP-diacylglycerol that takes place in the endoplasmic reticulum. This second route may supplement this pathway. All membrane-localized enzymes are coloured dark green in the image. First, dihydroxyacetone phosphate (or glycerone phosphate) from glycolysis is used by the cytosolic enzyme glycerol-3-phosphate dehydrogenase [NAD(+)] to synthesize sn-glycerol 3-phosphate. Second, the mitochondrial outer membrane enzyme glycerol-3-phosphate acyltransferase esterifies an acyl-group to the sn-1 position of sn-glycerol 3-phosphate to form 1-acyl-sn-glycerol 3-phosphate (lysophosphatidic acid or LPA). Third, the enzyme 1-acyl-sn-glycerol-3-phosphate acyltransferase converts LPA into phosphatidic acid (PA or 1,2-diacyl-sn-glycerol 3-phosphate) by esterifying an acyl-group to the sn-2 position of the glycerol backbone. PA is then transferred to the inner mitochondrial membrane to continue cardiolipin synthesis. Fourth, magnesium-dependent phosphatidate cytidylyltransferase catalyzes the conversion of PA into CDP-diacylglycerol. Fifth, CDP-diacylglycerol--glycerol-3-phosphate 3-phosphatidyltransferase synthesizes phosphatidylglycerophosphate (PGP). Sixth, phosphatidylglycerophosphatase and protein-tyrosine phosphatase dephosphorylates PGP to form phosphatidylglycerol (PG). Last, cardiolipin synthase catalyzes the synthesis of cardiolipin by transferring a phosphatidyl group from a second CDP-diacylglycerol to PG. It requires a divalent metal cation cofactor.

Reactions among these elements:
1. Dihydroxyacetone phosphate + NADH => Glycerol 3-phosphate + NAD; catalysed by Glycerol-3-phosphate dehydrogenase [NAD(+)], cytoplasmic (GPD1)
2. Octanoyl-CoA + Glycerol 3-phosphate => Coenzyme A + LysoPA(8:0/0:0); catalysed by Glycerol-3-phosphate acyltransferase (GPAM)
3. LysoPA(8:0/0:0) + Anteisopentadecanoyl-CoA => Coenzyme A + PA(8:0/a-15:0); catalysed by 1-Acyl-sn-glycerol-3-phosphate acyltransferase epsilon

Proteins:
Glycerol-3-phosphate dehydrogenase [NAD(+)], cytoplasmic (GPD1, P21695); 1-Acyl-sn-glycerol-3-phosphate acyltransferase epsilon (AGPAT5, Q9NUQ2); Phosphatidate cytidylyltransferase 2 (CDS2, O95674); CDP-diacylglycerol--glycerol-3-phosphate 3-phosphatidyltransferase, mitochondrial (PGS1, Q32NB8); Phosphatidylglycerophosphatase and protein-tyrosine phosphatase 1 (PTPMT1, Q8WUK0); Cardiolipin synthase (CRLS1, Q9UJA2); Glycerol-3-phosphate acyltransferase

Genes in the diagram:
GPAM

Metabolites:
Anteisopentadecanoyl-CoA; CDP-DG(a-15:0/i-21:0); Coenzyme A; Cytidine monophosphate; Cytidine triphosphate; Dihydroxyacetone phosphate; Glycerol 3-phosphate; Hydrogen Ion; LysoPA(8:0/0:0); NAD; NADH; Octanoyl-CoA; PA(8:0/a-15:0); PG(16:0/16:0); Phosphate; Pyrophosphate; Water

References:
PMID 16678169, PMID 21173190, PMID 22409430, PMID 16460752, PMID 24549054, PMID 7772607, PMID 14702039, PMID 17974005